Lysine metabolism in Homo sapiens
Subsystem of blankName (saracardoso/Metabolic_Models), a genome-scale metabolic model of Homo sapiens. It holds 37 reactions and 46 genes.

1. MAR04239, EC 1.2.4.2
   2-oxoadipate + CoA + NAD+ => CO2 + glutaryl-CoA + NADH  (mitochondria)
   Genes: DLD and OGDH and DLST
   Evidence: PMID 10676873
   Rhea 30796, 30795; KEGG R01933; MetaNetX MNXR94818

2. Acyl Coenzyme A Dehydrogenase for Glutaryl Coenzyme A, Forming Trans-Delta-2-Glutaryl Coenzyme A
   FAD + glutaryl-CoA => FADH2 + Trans-Delta-2-Glutaryl Coenzyme A  (mitochondria)
   Evidence: PMID 16573641, 18348873, 16111821

3. Acyl Coenzyme A Dehydrogenase for Glutaryl Coenzyme A, Forming 3-Hydroxy-Glutaryl Coenzyme A
   H2O + Trans-Delta-2-Glutaryl Coenzyme A => 3-Hydroxy-Glutaryl Coenzyme A  (mitochondria)
   Evidence: PMID 16573641, 18348873, 16111821

4. Formation of 3-Hydroxy-Glutarate
   H2O + 3-Hydroxy-Glutaryl Coenzyme A => CoA + H+ + 3-Hydroxy-Glutarate  (mitochondria)
   Evidence: PMID 16573641, 18348873, 16111821

5. Formation of Glutaconyl Coenzyme A
   FAD + glutaryl-CoA => FADH2 + Glutaconyl Coenzyme A  (mitochondria)
   Evidence: PMID 16573641, 18348873, 16111821, 15922108 Closed in the default model.

6. Formation of Glutaconic Acid
   H2O + Glutaconyl Coenzyme A => CoA + H+ + Glutaconate  (mitochondria)
   Evidence: PMID 16573641, 18348873, 16111821, 15922108 Closed in the default model.

7. MAR04596, EC 2.6.1.39
   2-oxoadipate + glutamate => AKG + L-2-aminoadipate  (cytosol)
   Genes: AADAT
   Evidence: PMID 8087205
   KEGG R01939; MetaNetX MNXR95160 Closed in the default model.

8. MAR06979, EC 1.14.11.8
   AKG + N6,N6,N6-trimethyl-L-lysine + O2 => 3-hydroxy-N6,N6,N6-trimethyl-L-lysine + CO2 + succinate  (cytosol)
   Genes: TMLHE
   KEGG R03451; MetaNetX MNXR108181

9. MAR06980, EC 2.1.2.1
   3-hydroxy-N6,N6,N6-trimethyl-L-lysine + H+ => 4-trimethylammoniobutanal + glycine  (cytosol)
   Genes: SHMT2
   MetaNetX MNXR100143

10. MAR06981, EC 1.2.1.47
   4-trimethylammoniobutanal + H2O + NAD+ => gamma-butyrobetaine + 2 H+ + NADH  (cytosol)
   Genes: ALDH9A1
   KEGG R03283; MetaNetX MNXR108074

11. MAR06982, EC 1.4.11.1
   AKG + gamma-butyrobetaine + O2 => CO2 + L-carnitine + succinate  (cytosol)
   Genes: BBOX1
   KEGG R02397; MetaNetX MNXR96215 Closed in the default model.

12. MAR04599, EC 1.2.4.2
   2-oxoadipate + H+ + lipoamide => CO2 + S-glutaryldihydrolipoamide  (mitochondria)
   Genes: OGDH or DHTKD1 or OGDHL
   Evidence: PMID 10676873
   KEGG R01940; MetaNetX MNXR102246, MNXR107241

13. MAR06415, EC 2.3.1.61
   CoA + S-glutaryldihydrolipoamide => dihydrolipoamide + glutaryl-CoA  (mitochondria)
   Genes: DLST
   Evidence: PMID 9620315
   KEGG R02571; MetaNetX MNXR100213, MNXR107586

14. MAR04740, EC 1.14.17.1
   1-piperideine-6-carboxylate + H+ + H2O => 2-aminoadipate 6-semialdehyde  (cytosol)
   Evidence: PMID 3443096, 3443096, 7759508, 7759508, 9763470, 3443096, 7759508, 3443096, 9763470, 7759508, 3443096, 9763470, 7759508, 9763470, 3443096, 9763470, 7759508, 3443096, 3443096, 9763470, 7759508, 9763470, 7759508, 3443096, 9763470, 7759508, 3443096, 9763470, 7759508, 9763470
   KEGG R02317; MetaNetX MNXR95152 Closed in the default model.

15. MAR04737, EC 1.2.1.31
   2-aminoadipate 6-semialdehyde + H2O + NAD+ => 2 H+ + L-2-aminoadipate + NADH  (cytosol)
   Genes: ALDH7A1
   Evidence: PMID 2160277
   KEGG R03102; MetaNetX MNXR95158

16. MAR08017
   H2O + lysine + O2 => 6-amino-2-oxohexanoate + H+ + H2O2 + NH3  (peroxisome)
   KEGG R00447; MetaNetX MNXR101262

17. MAR08018
   6-amino-2-oxohexanoate => delta1-piperideine-2-carboxylate + H2O  (peroxisome)
   KEGG R04175; MetaNetX MNXR95853

18. MAR08019
   delta1-piperideine-2-carboxylate + H+ + NADH => L-pipecolate + NAD+  (peroxisome)
   KEGG R02201; MetaNetX MNXR94712

19. MAR08021, EC 1.5.3.1, 1.5.3.7
   L-pipecolate + O2 => 1-piperideine-6-carboxylate + H+ + H2O2  (peroxisome)
   Genes: PIPOX
   KEGG R02204; MetaNetX MNXR101132 Closed in the default model.

20. MAR08025, EC 2.1.1.43
   [protein]-L-lysine + SAM => H+ + histone-N6-methyl-L-lysine + SAH  (nucleus)
   Genes: (KMT2C and KMT2B) or (KMT2C and KMT2D) or KMT2E or SETD1A or SUV39H1 or DOT1L or EZH2 or EZH1 or NSD2 or KMT5B or ASH1L or KMT2A or KMT5C or SETDB2 or SETD1B or SETDB1 or SETD7 or NSD3 or SUV39H2 or NSD1 or SETMAR or EHMT1 or SETD2 or KMT5A or EHMT2
   MetaNetX MNXR101259

21. MAR08026, EC 2.1.1.43
   histone-N6-methyl-L-lysine + SAM => [protein]-N6,N6-dimethyl-L-lysine + H+ + SAH  (nucleus)
   Genes: (KMT2C and KMT2B) or (KMT2C and KMT2D) or KMT2E or SETD1A or SUV39H1 or DOT1L or EZH2 or EZH1 or NSD2 or KMT5B or ASH1L or KMT2A or KMT5C or SETDB2 or SETD1B or SETDB1 or SETD7 or NSD3 or SUV39H2 or NSD1 or SETMAR or EHMT1 or SETD2 or KMT5A or EHMT2
   MetaNetX MNXR101260

22. MAR08027, EC 2.1.1.43
   [protein]-N6,N6-dimethyl-L-lysine + SAM => [protein]-N6,N6,N6-trimethyl-L-lysine + H+ + SAH  (nucleus)
   Genes: (KMT2C and KMT2B) or (KMT2C and KMT2D) or KMT2E or SETD1A or SUV39H1 or DOT1L or EZH2 or EZH1 or NSD2 or KMT5B or ASH1L or KMT2A or KMT5C or SETDB2 or SETD1B or SETDB1 or SETD7 or NSD3 or SUV39H2 or NSD1 or SETMAR or EHMT1 or SETD2 or KMT5A or EHMT2
   KEGG R04867; MetaNetX MNXR101261

23. MAR08029, EC 3.4.21.89, 3.4.-.-
   [protein]-N6,N6,N6-trimethyl-L-lysine + H2O => H+ + N6,N6,N6-trimethyl-L-lysine + [protein]  (endoplasmic reticulum)
   Genes: SPCS1 and SPCS2 and SPCS3 and SEC11A and SEC11C
   MetaNetX MNXR103039

24. Hydroxylation of 2-Oxoadipate, EC 1.1.1.172
   2-oxoadipate + H+ + NADH => NAD+ + 2-Hydroxyadipic Acid  (cytosol)
   Evidence: PMID 21962087 Closed in the default model.

25. Hydrolysis of Acetyl-Lysine, EC 3.5.1.17
   H2O + Acetyl-L-Lysine => acetate + lysine  (cytosol)
   Evidence: PMID 21962087 Closed in the default model.

26. MAR06974
   [protein] + lysine => [protein]-L-lysine + H2O  (cytosol) Closed in the default model.

27. MAR06975, EC 2.1.1.43
   [protein]-L-lysine + SAM => [protein]-N6-methyl-L-lysine + H+ + SAH  (cytosol)
   Genes: (KMT2C and KMT2B) or (KMT2C and KMT2D) or KMT2E or SETD1A or SUV39H1 or DOT1L or NSD2 or KMT5B or ASH1L or KMT2A or KMT5C or SETDB2 or SETD1B or SETDB1 or SETD7 or NSD3 or SUV39H2 or NSD1 or SETMAR or EHMT1 or SETD2 or KMT5A or SMYD3 or EHMT2
   KEGG R03875; MetaNetX MNXR108494

28. MAR06976, EC 2.1.1.43
   [protein]-N6-methyl-L-lysine + SAM => [protein]-N6,N6-dimethyl-L-lysine + H+ + SAH  (cytosol)
   Genes: (KMT2C and KMT2B) or (KMT2C and KMT2D) or KMT2E or SETD1A or SUV39H1 or DOT1L or NSD2 or KMT5B or ASH1L or KMT2A or KMT5C or SETDB2 or SETD1B or SETDB1 or SETD7 or NSD3 or SUV39H2 or NSD1 or SETMAR or EHMT1 or SETD2 or KMT5A or SMYD3 or EHMT2
   KEGG R04866; MetaNetX MNXR109175

29. MAR06977, EC 2.1.1.43
   [protein]-N6,N6-dimethyl-L-lysine + SAM => [protein]-N6,N6,N6-trimethyl-L-lysine + H+ + SAH  (cytosol)
   Genes: (KMT2C and KMT2B) or (KMT2C and KMT2D) or KMT2E or SETD1A or SUV39H1 or DOT1L or NSD2 or KMT5B or ASH1L or KMT2A or KMT5C or SETDB2 or SETD1B or SETDB1 or SETD7 or NSD3 or SUV39H2 or NSD1 or SETMAR or EHMT1 or SETD2 or KMT5A or SMYD3 or EHMT2
   KEGG R04867; MetaNetX MNXR109176

30. MAR06978, EC 3.4.21.89, 3.4.-.-
   [protein]-N6,N6,N6-trimethyl-L-lysine + H2O => [protein] + H+ + N6,N6,N6-trimethyl-L-lysine  (cytosol)
   Genes: SPCS1 and SPCS2 and SPCS3 and SEC11A and SEC11C
   KEGG R04313; MetaNetX MNXR108803

31. Formation of Homocitrulline, EC 2.1.3.8
   carbamoyl-phosphate + lysine <=> H+ + Pi + Homocitrulline  (cytosol)
   Evidence: PMID 21962087

32. Acetylation of Lysine
   acetyl-CoA + lysine => CoA + H+ + Acetyl-L-Lysine  (mitochondria)
   Evidence: PMID 21962087 Closed in the default model.

33. MAR04288, EC 1.5.1.8
   AKG + H+ + lysine + NADPH => H2O + NADP+ + saccharopine  (mitochondria)
   Genes: AASS
   KEGG R00716; MetaNetX MNXR104238

34. MAR04667, EC 1.5.1.9
   H2O + NAD+ + saccharopine => 2-aminoadipate 6-semialdehyde + glutamate + H+ + NADH  (mitochondria)
   Genes: AASS or SCCPDH
   Evidence: PMID 235294, 4774398
   KEGG R02313; MetaNetX MNXR105347

35. MAR04739, EC 1.2.1.31
   2-aminoadipate 6-semialdehyde + H2O + NAD+ => 2 H+ + L-2-aminoadipate + NADH  (mitochondria)
   Genes: ALDH7A1
   KEGG R03102; MetaNetX MNXR95158

36. MAR04597, EC 2.6.1.39
   2-oxoadipate + glutamate <=> AKG + L-2-aminoadipate  (mitochondria)
   Genes: AADAT
   Evidence: PMID 8087205
   KEGG R01939; MetaNetX MNXR95160

37. MAR04668, EC 1.5.1.10
   H2O + NADP+ + saccharopine => 2-aminoadipate 6-semialdehyde + glutamate + H+ + NADPH  (mitochondria)
   Genes: AASS
   Evidence: PMID 2117549
   KEGG R02315; MetaNetX MNXR104236